Path2Models BMID000000142584: Taurine and hypotaurine metabolism
Organism: Raoultella ornithinolytica B6
7 reactions and 12 genes.
The model assigns no subsystems; reactions are grouped by the KEGG pathway of their KEGG reaction, so a group may be only a fragment of its pathway. Arrows are two-way because the pipeline did not curate directions.

1. Taurine, 2-oxoglutarate:O2 oxidoreductase (sulfite-forming), EC 1.14.11.17
   CO(2) + ammonioacetaldehyde + succinate(2-) + HSO(3)(-) ⇌ 2-oxoglutarate + taurine + dioxygen  (intracellular)
   Genes: RORB6_13680

2. L-glutamate:NAD+ oxidoreductase (deaminating), EC 1.4.1.2, 1.4.1.3, 1.4.1.4
   H2O + NAD(+) + L-glutamate ⇌ H(+) + NADH(2-) + NH4(+) + 2-oxoglutarate  (intracellular)
   Genes: RORB6_07435 or RORB6_08615 or RORB6_21300 or RORB6_21305

3. taurine:2-oxoglutarate aminotransferase, EC 2.6.1.55
   2-oxoglutarate + taurine ⇌ sulfoacetaldehyde + L-glutamate  (intracellular)
   Genes: RORB6_12185

4. L-Alanine:NAD+ oxidoreductase (deaminating), EC 1.4.1.1
   H2O + L-alanine zwitterion + NAD(+) ⇌ H(+) + NADH(2-) + NH4(+) + pyruvate  (intracellular)
   Genes: RORB6_01115

5. (5-L-glutamyl)-peptide:taurine 5-glutamyltransferase, EC 2.3.2.2
   taurine + (5-L-Glutamyl)-peptide ⇌ a peptide + 5-Glutamyl-taurine  (intracellular)
   Genes: RORB6_09670 or RORB6_20405

6. acetyl-CoA:phosphate acetyltransferase, EC 2.3.1.8
   CoA + acetyl phosphate(2-) ⇌ acetyl-CoA(4-) + phosphate  (intracellular)
   Genes: RORB6_01080 or RORB6_15765

7. ATP:acetate phosphotransferase, EC 2.7.2.1, 2.7.2.15
   acetyl phosphate(2-) + ADP ⇌ acetate + ATP  (intracellular)
   Genes: RORB6_01085

Genes: RORB6_07435, RORB6_08615, RORB6_21300, RORB6_21305, RORB6_13680, RORB6_01080, RORB6_15765, RORB6_09670, RORB6_20405, RORB6_01085, RORB6_12185, RORB6_01115